Microbial metabolism in diverse environments - Thiopseudomonas alkaliphila (part 1 of 2)
KEGG pathway pbb01120
Organism: Thiopseudomonas alkaliphila (Prokaryotes > Bacteria > other Gammaproteobacteria > Thiopseudomonas)
Genes are placed on KEGG's reference pathway by orthology. The organism may not use every step.
Class: Pathway map

Methylcitrate cycle (module M00982, complete in this genome)
(1) Oxaloacetate + Propanoyl-CoA <=> 2-Methylcitrate. 2-Methylcitrate + CoA <=> Propanoyl-CoA + Oxaloacetate + H2O (R00931, EC 2.3.3.5). Catalysed by 2-methylcitrate synthase: AKN87_10530.
(2) 2-Methylcitrate <=> 2-Methyl-trans-aconitate. 2-Methylcitrate <=> 2-Methyl-trans-aconitate + H2O (R11263, EC 4.2.1.117). Catalysed by 2-methylcitrate dehydratase (2-methyl-trans-aconitate forming): AKN87_10535.
(3) 2-Methyl-trans-aconitate <=> (Z)-But-2-ene-1,2,3-tricarboxylate (R11264, EC 5.3.3.-). Catalysed by 2-methylaconitate isomerase: AKN87_10540.
(4) (Z)-But-2-ene-1,2,3-tricarboxylate <=> (2S,3R)-3-Hydroxybutane-1,2,3-tricarboxylate. (2S,3R)-3-Hydroxybutane-1,2,3-tricarboxylate <=> (Z)-But-2-ene-1,2,3-tricarboxylate + H2O (R04425, EC 4.2.1.99). Catalysed by aconitate hydratase 2 / 2-methylisocitrate dehydratase: AKN87_02445.
(5) (2S,3R)-3-Hydroxybutane-1,2,3-tricarboxylate <=> Succinate. (2S,3R)-3-Hydroxybutane-1,2,3-tricarboxylate <=> Pyruvate + Succinate (R00409, EC 4.1.3.30). Catalysed by isocitrate/methylisocitrate lyase: AKN87_05270; methylisocitrate lyase: prpB (AKN87_10525).
(6) Succinate <=> Fumarate. Quinone + Succinate <=> Hydroquinone + Fumarate (R02164, EC 1.3.5.1). Catalysed by succinate dehydrogenase flavoprotein subunit: sdhA (AKN87_04740); succinate dehydrogenase iron-sulfur subunit: sdhB (AKN87_04735); succinate dehydrogenase cytochrome b subunit: AKN87_04750; succinate dehydrogenase membrane anchor subunit: AKN87_04745.
(7) Fumarate <=> (S)-Malate. (S)-Malate <=> Fumarate + H2O (R01082, EC 4.2.1.2). Catalysed by fumarate hydratase, class I: AKN87_06840; fumarate hydratase, class II: AKN87_04355.
(8) (S)-Malate <=> Oxaloacetate. (S)-Malate + Quinone <=> Oxaloacetate + Hydroquinone (R00361, EC 1.1.5.4). Catalysed by malate dehydrogenase (quinone): AKN87_06250.

Pentose phosphate pathway, non-oxidative phase, fructose-6P => ribose-5P (module M00007, complete in this genome)
(1) D-Fructose 6-phosphate + D-Glyceraldehyde 3-phosphate <=> D-Erythrose 4-phosphate + D-Xylulose 5-phosphate (R01067, EC 2.2.1.1). Catalysed by transketolase: AKN87_08160.
(2) D-Erythrose 4-phosphate + D-Fructose 6-phosphate <=> Sedoheptulose 7-phosphate + D-Glyceraldehyde 3-phosphate. Sedoheptulose 7-phosphate + D-Glyceraldehyde 3-phosphate <=> D-Erythrose 4-phosphate + D-Fructose 6-phosphate (R08575, EC 2.2.1.2). Catalysed by transaldolase: AKN87_02520.
(3) Sedoheptulose 7-phosphate + D-Glyceraldehyde 3-phosphate <=> D-Ribose 5-phosphate + D-Xylulose 5-phosphate (R01641, EC 2.2.1.1). Catalysed by transketolase: AKN87_08160.
(4) D-Xylulose 5-phosphate <=> D-Ribulose 5-phosphate. D-Ribulose 5-phosphate <=> D-Xylulose 5-phosphate (R01529, EC 5.1.3.1). Catalysed by ribulose-phosphate 3-epimerase: AKN87_06505.
(5) D-Ribulose 5-phosphate <=> D-Ribose 5-phosphate. D-Ribose 5-phosphate <=> D-Ribulose 5-phosphate (R01056, EC 5.3.1.6). Catalysed by ribose 5-phosphate isomerase A: AKN87_08495.

Entner-Doudoroff pathway, glucose-6P => glyceraldehyde-3P + pyruvate (module M00008, complete in this genome)
(1) beta-D-Glucose 6-phosphate <=> D-Glucono-1,5-lactone 6-phosphate. beta-D-Glucose 6-phosphate + NADP+ <=> D-Glucono-1,5-lactone 6-phosphate + NADPH + H+ (R02736, EC 1.1.1.363, 1.1.1.49). Catalysed by glucose-6-phosphate 1-dehydrogenase: AKN87_10700.
(2) D-Glucono-1,5-lactone 6-phosphate <=> 6-Phospho-D-gluconate. D-Glucono-1,5-lactone 6-phosphate + H2O <=> 6-Phospho-D-gluconate (R02035, EC 3.1.1.31). Catalysed by 6-phosphogluconolactonase: AKN87_01405.
(3) 6-Phospho-D-gluconate <=> 2-Dehydro-3-deoxy-6-phospho-D-gluconate. 6-Phospho-D-gluconate <=> 2-Dehydro-3-deoxy-6-phospho-D-gluconate + H2O (R02036, EC 4.2.1.12). Catalysed by phosphogluconate dehydratase: AKN87_01410.
(4) 2-Dehydro-3-deoxy-6-phospho-D-gluconate <=> D-Glyceraldehyde 3-phosphate + Pyruvate (R05605, EC 4.1.2.14). Catalysed by 2-dehydro-3-deoxyphosphogluconate aldolase / (4S)-4-hydroxy-2-oxoglutarate aldolase: AKN87_01415.

Phosphate acetyltransferase-acetate kinase pathway, acetyl-CoA => acetate (module M00579, complete in this genome)
(1) Acetyl-CoA <=> Acetyl phosphate. Acetyl-CoA + Orthophosphate <=> CoA + Acetyl phosphate (R00230, EC 2.3.1.8). Catalysed by phosphate acetyltransferase: AKN87_06830.
(2) Acetyl phosphate <=> Acetate. ATP + Acetate <=> ADP + Acetyl phosphate (R00315, EC 2.7.2.1). Catalysed by acetate kinase: AKN87_06825.

Reductive pentose phosphate cycle (Calvin cycle) (module M00165, partly present)
(1) CO2 + D-Ribulose 1,5-bisphosphate <=> 3-Phospho-D-glycerate. Reaction R00024. No gene is listed for this step.
(2) 3-Phospho-D-glycerate <=> 3-Phospho-D-glyceroyl phosphate. ATP + 3-Phospho-D-glycerate <=> ADP + 3-Phospho-D-glyceroyl phosphate (R01512, EC 2.7.2.3). Catalysed by phosphoglycerate kinase: AKN87_08150.
(3) 3-Phospho-D-glyceroyl phosphate <=> D-Glyceraldehyde 3-phosphate. D-Glyceraldehyde 3-phosphate + Orthophosphate + NAD+ <=> 3-Phospho-D-glyceroyl phosphate + NADH + H+ (R01061, EC 1.2.1.12). Catalysed by glyceraldehyde 3-phosphate dehydrogenase (phosphorylating): AKN87_00580.
(4) D-Glyceraldehyde 3-phosphate <=> Glycerone phosphate (R01015, EC 5.3.1.1). Catalysed by triosephosphate isomerase (TIM): AKN87_11605.
(5) D-Glyceraldehyde 3-phosphate + Glycerone phosphate <=> D-Fructose 1,6-bisphosphate. D-Fructose 1,6-bisphosphate <=> Glycerone phosphate + D-Glyceraldehyde 3-phosphate (R01068, EC 4.1.2.13). Catalysed by fructose-bisphosphate aldolase, class II: AKN87_08145.
(6) D-Fructose 1,6-bisphosphate <=> D-Fructose 6-phosphate. D-Fructose 1,6-bisphosphate + H2O <=> D-Fructose 6-phosphate + Orthophosphate (R00762, EC 3.1.3.11). Catalysed by fructose-1,6-bisphosphatase I: AKN87_09740.
(7) D-Fructose 6-phosphate + D-Glyceraldehyde 3-phosphate <=> D-Erythrose 4-phosphate + D-Xylulose 5-phosphate. Reaction R01067 (AKN87_08160), as in step 1 of module M00007.
(8) D-Erythrose 4-phosphate + Glycerone phosphate <=> Sedoheptulose 1,7-bisphosphate. Sedoheptulose 1,7-bisphosphate <=> Glycerone phosphate + D-Erythrose 4-phosphate (R01829, EC 4.1.2.13). Catalysed by fructose-bisphosphate aldolase, class II: AKN87_08145.
(9) From the product of step 7: D-Erythrose 4-phosphate + D-Fructose 6-phosphate <=> Sedoheptulose 7-phosphate + D-Glyceraldehyde 3-phosphate. Reaction R08575 (AKN87_02520), as in step 2 of module M00007.
(10) From the product of step 8: Sedoheptulose 1,7-bisphosphate <=> Sedoheptulose 7-phosphate. Reaction R01845. No gene is listed for this step.
(11) Sedoheptulose 7-phosphate + D-Glyceraldehyde 3-phosphate <=> D-Ribose 5-phosphate + D-Xylulose 5-phosphate. Reaction R01641 (AKN87_08160), as in step 3 of module M00007.
(12) D-Ribose 5-phosphate <=> D-Ribulose 5-phosphate. Reaction R01056 (AKN87_08495), as in step 5 of module M00007.
(13) From the product of step 11: D-Xylulose 5-phosphate <=> D-Ribulose 5-phosphate. Reaction R01529 (AKN87_06505), as in step 4 of module M00007.
(14) D-Ribulose 5-phosphate <=> D-Ribulose 1,5-bisphosphate. Reaction R01523. No gene is listed for this step.

Pentose phosphate pathway (Pentose phosphate cycle) (module M00004, partly present)
(1) beta-D-Glucose 6-phosphate <=> D-Glucono-1,5-lactone 6-phosphate. Reaction R02736 (AKN87_10700), as in step 1 of module M00008. Alternatively: beta-D-Glucose 6-phosphate + NAD+ <=> D-Glucono-1,5-lactone 6-phosphate + NADH + H+ (R10907, EC 1.1.1.363). Catalysed by glucose-6-phosphate 1-dehydrogenase: AKN87_10700.
(2) D-Glucono-1,5-lactone 6-phosphate <=> 6-Phospho-D-gluconate. Reaction R02035 (AKN87_01405), as in step 2 of module M00008.
(3) 6-Phospho-D-gluconate <=> D-Ribulose 5-phosphate. Reaction R01528 or R10221. No gene is listed for this step.
(4) D-Ribulose 5-phosphate <=> D-Xylulose 5-phosphate. Reaction R01529 (AKN87_06505), as in step 4 of module M00007.
(5) From the product of step 3: D-Ribulose 5-phosphate <=> D-Ribose 5-phosphate. Reaction R01056 (AKN87_08495), as in step 5 of module M00007.
(6) D-Ribose 5-phosphate + D-Xylulose 5-phosphate <=> Sedoheptulose 7-phosphate + D-Glyceraldehyde 3-phosphate. Reaction R01641 (AKN87_08160), as in step 3 of module M00007.
(7) Sedoheptulose 7-phosphate + D-Glyceraldehyde 3-phosphate <=> D-Erythrose 4-phosphate + D-Fructose 6-phosphate. Reaction R08575 (AKN87_02520), as in step 2 of module M00007.
(8) D-Erythrose 4-phosphate + D-Xylulose 5-phosphate <=> D-Fructose 6-phosphate + D-Glyceraldehyde 3-phosphate. Reaction R01067 (AKN87_08160), as in step 1 of module M00007.
(9) D-Fructose 6-phosphate <=> alpha-D-Glucose 6-phosphate. alpha-D-Glucose 6-phosphate <=> D-Fructose 6-phosphate (R13199, EC 5.3.1.9). Catalysed by glucose-6-phosphate isomerase: AKN87_05865.
(10) alpha-D-Glucose 6-phosphate <=> beta-D-Glucose 6-phosphate (R02739, EC 5.1.3.15, 5.3.1.9). Catalysed by glucose-6-phosphate 1-epimerase: AKN87_10190; glucose-6-phosphate isomerase: AKN87_05865.

Reductive citrate cycle (Arnon-Buchanan cycle) (module M00173, partly present)
(1) Acetyl-CoA <=> Pyruvate. Reaction R01196 or R10866. No gene is listed for this step.
(2) Pyruvate <=> Phosphoenolpyruvate. ATP + Pyruvate + H2O <=> AMP + Phosphoenolpyruvate + Orthophosphate (R00199, EC 2.7.9.2). Catalysed by pyruvate, water dikinase: AKN87_05310.
(3) Phosphoenolpyruvate <=> Oxaloacetate. Orthophosphate + Oxaloacetate <=> H2O + Phosphoenolpyruvate + CO2 (R00345, EC 4.1.1.31). Catalysed by phosphoenolpyruvate carboxylase: AKN87_11255.
(4) Oxaloacetate <=> (S)-Malate. Reaction R00342. No gene is listed for this step.
(5) (S)-Malate <=> Fumarate. Reaction R01082 (AKN87_06840, AKN87_04355), as in step 7 of module M00982.
(6) Fumarate <=> Succinate. Reaction R02164 (sdhA, sdhB, AKN87_04750, AKN87_04745), as in step 6 of module M00982.
(7) Succinate <=> Succinyl-CoA. ATP + Succinate + CoA <=> ADP + Orthophosphate + Succinyl-CoA (R00405, EC 6.2.1.5). Catalysed by succinyl-CoA synthetase alpha subunit: AKN87_04710; succinyl-CoA synthetase beta subunit: sucC (AKN87_04715).
(8) Succinyl-CoA <=> 2-Oxoglutarate. Reaction R01197. No gene is listed for this step.
(9) 2-Oxoglutarate <=> Isocitrate. Isocitrate + NADP+ <=> 2-Oxoglutarate + CO2 + NADPH + H+ (R00267, EC 1.1.1.42). Catalysed by isocitrate dehydrogenase: AKN87_04940.
(10) Isocitrate <=> cis-Aconitate. Isocitrate <=> cis-Aconitate + H2O (R01900, EC 4.2.1.3). Catalysed by aconitate hydratase 2 / 2-methylisocitrate dehydratase: AKN87_02445.
(11) cis-Aconitate <=> Citrate. Citrate <=> cis-Aconitate + H2O (R01325, EC 4.2.1.3). Catalysed by aconitate hydratase 2 / 2-methylisocitrate dehydratase: AKN87_02445.
(12) Citrate <=> (3S)-Citryl-CoA. Reaction R01322. No gene is listed for this step.
(13) (3S)-Citryl-CoA <=> Oxaloacetate + Acetyl-CoA. Reaction R00354. No gene is listed for this step.

Assimilatory sulfate reduction, sulfate => H2S (module M00176, partly present)
(1) Sulfate <=> Adenylyl sulfate. ATP + Sulfate <=> Diphosphate + Adenylyl sulfate (R00529, EC 2.7.7.4). Catalysed by sulfate adenylyltransferase subunit 1: AKN87_09245; sulfate adenylyltransferase subunit 2: AKN87_09250.
(2) Adenylyl sulfate <=> 3'-Phosphoadenylyl sulfate. Reaction R00509. No gene is listed for this step.
(3) 3'-Phosphoadenylyl sulfate <=> Sulfite. Thioredoxin + 3'-Phosphoadenylyl sulfate <=> Thioredoxin disulfide + Sulfite + Adenosine 3',5'-bisphosphate (R02021, EC 1.8.4.8). Catalysed by phosphoadenosine phosphosulfate reductase: AKN87_09255.
(4) Sulfite <=> Hydrogen sulfide. Hydrogen sulfide + 3 NADP+ + 3 H2O <=> Sulfite + 3 NADPH + 3 H+ (R00858, EC 1.8.1.2). Catalysed by sulfite reductase (NADPH) flavoprotein alpha-component: AKN87_09670; sulfite reductase (NADPH) hemoprotein beta-component: AKN87_03565.

Dimethylsulfoniopropionate (DMSP) degradation, demethylation pathway, DMSP => methanethiol (module M00990, partly present)
(1) S,S-Dimethyl-beta-propiothetin <=> 3-(Methylthio)propanoate. Reaction R10333. No gene is listed for this step.
(2) 3-(Methylthio)propanoate <=> 3-(Methylthio)propanoyl-CoA. ATP + 3-(Methylthio)propanoate + CoA <=> AMP + Diphosphate + 3-(Methylthio)propanoyl-CoA (R10820, EC 6.2.1.44). Catalysed by 3-(methylthio)propionyl---CoA ligase: AKN87_10295.
(3) 3-(Methylthio)propanoyl-CoA <=> 3-(Methylthio)acryloyl-CoA. 3-(Methylthio)propanoyl-CoA + Acceptor <=> 3-(Methylthio)acryloyl-CoA + Reduced acceptor (R11130, EC 1.3.99.41). Catalysed by 3-(methylsulfanyl)propanoyl-CoA dehydrogenase: AKN87_09100, AKN87_10285.
(4) 3-(Methylthio)acryloyl-CoA <=> Methanethiol + Acetaldehyde. Reaction R10936. No gene is listed for this step.

Further reactions
Acetyl-CoA <=> Malonyl-CoA. ATP + Acetyl-CoA + HCO3- <=> ADP + Orthophosphate + Malonyl-CoA (R00742, EC 6.4.1.2). Catalysed by acetyl-CoA carboxylase, biotin carboxylase subunit: AKN87_05945; acetyl-CoA carboxylase carboxyl transferase subunit alpha: AKN87_03225; acetyl-CoA carboxylase carboxyl transferase subunit beta: AKN87_12020; acetyl-CoA carboxylase biotin carboxyl carrier protein: AKN87_05940.
3-Hydroxypropionyl-CoA <=> Propenoyl-CoA. 3-Hydroxypropionyl-CoA <=> Propenoyl-CoA + H2O (R03045, EC 4.2.1.17). Catalysed by 3-hydroxyacyl-CoA dehydrogenase / enoyl-CoA hydratase / 3-hydroxybutyryl-CoA epimerase / enoyl-CoA isomerase: fadB (AKN87_05095).
Propenoyl-CoA <=> Propanoyl-CoA. Propanoyl-CoA + NADP+ <=> Propenoyl-CoA + NADPH + H+ (R00919, EC 1.3.1.-). Catalysed by acrylyl-CoA reductase (NADPH): AKN87_04205.
Crotonoyl-CoA <=> (S)-3-Hydroxybutanoyl-CoA. (S)-3-Hydroxybutanoyl-CoA <=> Crotonoyl-CoA + H2O (R03026, EC 4.2.1.17). Catalysed by 3-hydroxyacyl-CoA dehydrogenase / enoyl-CoA hydratase / 3-hydroxybutyryl-CoA epimerase / enoyl-CoA isomerase: fadB.
(S)-3-Hydroxybutanoyl-CoA <=> Acetoacetyl-CoA. (S)-3-Hydroxybutanoyl-CoA + NAD+ <=> Acetoacetyl-CoA + NADH + H+ (R01975, EC 1.1.1.35). Catalysed by 3-hydroxyacyl-CoA dehydrogenase / enoyl-CoA hydratase / 3-hydroxybutyryl-CoA epimerase / enoyl-CoA isomerase: fadB.
Acetoacetyl-CoA <=> Acetyl-CoA. 2 Acetyl-CoA <=> CoA + Acetoacetyl-CoA (R00238, EC 2.3.1.16, 2.3.1.9). Catalysed by acetyl-CoA C-acetyltransferase: AKN87_05525, AKN87_05870, AKN87_10570; acetyl-CoA acyltransferase: fadA (AKN87_05090).
Acetoacetyl-CoA <=> (R)-3-Hydroxybutanoyl-CoA. (R)-3-Hydroxybutanoyl-CoA + NADP+ <=> Acetoacetyl-CoA + NADPH + H+ (R01977, EC 1.1.1.36). Catalysed by acetoacetyl-CoA reductase: AKN87_09660.
(R)-3-Hydroxybutanoyl-CoA <=> Crotonoyl-CoA. (R)-3-Hydroxybutanoyl-CoA <=> Crotonoyl-CoA + H2O (R03027, EC 4.2.1.55). Catalysed by 3-hydroxybutyryl-CoA dehydratase: AKN87_01285.
Oxaloacetate + Acetyl-CoA <=> Citrate. Citrate + CoA <=> Acetyl-CoA + H2O + Oxaloacetate (R00351, EC 2.3.3.1, 2.3.3.5). Catalysed by citrate synthase: gltA (AKN87_04755); 2-methylcitrate synthase: AKN87_10530.
Isocitrate <=> Oxalosuccinate. Isocitrate + NADP+ <=> Oxalosuccinate + NADPH + H+ (R01899, EC 1.1.1.42). Catalysed by isocitrate dehydrogenase: AKN87_04940.
Oxalosuccinate <=> 2-Oxoglutarate. Oxalosuccinate <=> 2-Oxoglutarate + CO2 (R00268, EC 1.1.1.42). Catalysed by isocitrate dehydrogenase: AKN87_04940.
2-Oxoglutarate <=> L-Glutamate. L-Glutamate + NADP+ + H2O <=> 2-Oxoglutarate + Ammonia + NADPH + H+ (R00248, EC 1.4.1.3, 1.4.1.4). Catalysed by glutamate dehydrogenase (NAD(P)+): AKN87_06425; glutamate dehydrogenase (NADP+): AKN87_06095.
5-Oxopentanoate <=> Glutarate. 5-Oxopentanoate + NAD+ + H2O <=> Glutarate + NADH + H+ (R02401, EC 1.2.1.20). Catalysed by succinate-semialdehyde dehydrogenase / glutarate-semialdehyde dehydrogenase: gabD (AKN87_09760).
Glutaryl-CoA <=> Crotonoyl-CoA. Glutaryl-CoA + Electron-transferring flavoprotein <=> Crotonoyl-CoA + Reduced electron-transferring flavoprotein + CO2 (R02488, EC 1.3.8.6). Catalysed by glutaryl-CoA dehydrogenase: AKN87_07700.
Glycine <=> L-Serine. 5,10-Methylenetetrahydrofolate + Glycine + H2O <=> Tetrahydrofolate + L-Serine (R00945, EC 2.1.2.1). Catalysed by glycine hydroxymethyltransferase: glyA (AKN87_09285), glyA (AKN87_09750).
2-Phospho-D-glycerate <=> Phosphoenolpyruvate. 2-Phospho-D-glycerate <=> Phosphoenolpyruvate + H2O (R00658, EC 4.2.1.11). Catalysed by enolase 1/2/3: eno (AKN87_01320).
5-Carboxy-2-pentenoyl-CoA <=> (3S)-3-Hydroxyadipyl-CoA. 5-Carboxy-2-pentenoyl-CoA + H2O <=> (3S)-3-Hydroxyadipyl-CoA (R06942, EC 4.2.1.17). Catalysed by 3-hydroxyacyl-CoA dehydrogenase / enoyl-CoA hydratase / 3-hydroxybutyryl-CoA epimerase / enoyl-CoA isomerase: fadB.
(3S)-3-Hydroxyadipyl-CoA <=> 3-Oxoadipyl-CoA. (3S)-3-Hydroxyadipyl-CoA + NAD+ <=> 3-Oxoadipyl-CoA + NADH + H+ (R06941, EC 1.1.1.35). Catalysed by 3-hydroxyacyl-CoA dehydrogenase / enoyl-CoA hydratase / 3-hydroxybutyryl-CoA epimerase / enoyl-CoA isomerase: fadB.
3-Oxoadipyl-CoA <=> Succinyl-CoA. Succinyl-CoA + Acetyl-CoA <=> CoA + 3-Oxoadipyl-CoA (R00829, EC 2.3.1.16). Catalysed by acetyl-CoA acyltransferase: fadA.
Acetate <=> Acetyl-CoA. ATP + Acetate + CoA <=> AMP + Diphosphate + Acetyl-CoA (R00235, EC 6.2.1.1). Catalysed by acetyl-CoA synthetase: AKN87_05535.
10-Formyltetrahydrofolate <=> 5,10-Methenyltetrahydrofolate. 5,10-Methenyltetrahydrofolate + H2O <=> 10-Formyltetrahydrofolate + H+ (R01655, EC 3.5.4.9). Catalysed by methylenetetrahydrofolate dehydrogenase (NADP+) / methenyltetrahydrofolate cyclohydrolase: AKN87_03550.
5,10-Methenyltetrahydrofolate <=> 5,10-Methylenetetrahydrofolate. 5,10-Methylenetetrahydrofolate + NADP+ <=> 5,10-Methenyltetrahydrofolate + NADPH (R01220, EC 1.5.1.5). Catalysed by methylenetetrahydrofolate dehydrogenase (NADP+) / methenyltetrahydrofolate cyclohydrolase: AKN87_03550.
5,10-Methylenetetrahydrofolate <=> 5-Methyltetrahydrofolate. 5-Methyltetrahydrofolate + NAD+ <=> 5,10-Methylenetetrahydrofolate + NADH + H+ (R07168, EC 1.5.1.54). Catalysed by methylenetetrahydrofolate reductase (NADH): AKN87_08710.
L-Aspartate <=> 4-Phospho-L-aspartate. ATP + L-Aspartate <=> ADP + 4-Phospho-L-aspartate (R00480, EC 2.7.2.4). Catalysed by aspartate kinase: AKN87_04315.
4-Phospho-L-aspartate <=> L-Aspartate 4-semialdehyde. L-Aspartate 4-semialdehyde + Orthophosphate + NADP+ <=> 4-Phospho-L-aspartate + NADPH + H+ (R02291, EC 1.2.1.11). Catalysed by aspartate-semialdehyde dehydrogenase: AKN87_02295.
3-Oxopropanoate <=> Acetyl-CoA. 3-Oxopropanoate + CoA + NAD+ <=> Acetyl-CoA + CO2 + NADH + H+ (R00705, EC 1.2.1.18, 1.2.1.27). Catalysed by malonate-semialdehyde dehydrogenase (acetylating) / methylmalonate-semialdehyde dehydrogenase: AKN87_05550, AKN87_07865.
3-Oxopropanoate <=> Acetyl-CoA. 3-Oxopropanoate + CoA + NADP+ <=> Acetyl-CoA + CO2 + NADPH + H+ (R00706, EC 1.2.1.18). Catalysed by malonate-semialdehyde dehydrogenase (acetylating) / methylmalonate-semialdehyde dehydrogenase: AKN87_05550, AKN87_07865.
Oxaloacetate <=> Phosphoenolpyruvate. ATP + Oxaloacetate <=> ADP + Phosphoenolpyruvate + CO2 (R00341, EC 4.1.1.49). Catalysed by phosphoenolpyruvate carboxykinase (ATP): AKN87_10695.
(S)-Malate <=> Pyruvate + CO2. (S)-Malate + NADP+ <=> Pyruvate + CO2 + NADPH + H+ (R00216, EC 1.1.1.40). Catalysed by malate dehydrogenase (oxaloacetate-decarboxylating)(NADP+): AKN87_06975.
